YL27 (AGStecher/OMM12-Resource): lotaustralin degradation
Organism: an organism or community that the file does not name
15 reactions and 4 genes.

1. cellobiose glucohydrolase, EC 3.2.1.21
   H2O + CELB => 2 beta-D-Glucose  (cytosol)
   Genes: QQR08785_1 or QQR08886_1 or QQR10383_1 or QQR10392_1

2. cellobiose glucohydrolase, EC 3.2.1.21
   H2O + CELB => 2 D-Glucose  (cytosol)
   Genes: QQR08785_1 or QQR08886_1 or QQR10383_1 or QQR10392_1

3. beta-glucosidase (methyl-alpha-D-glucoside), EC 3.2.1.21
   H2O + alpha-Methyl-D-glucoside <=> D-Glucose + Methanol  (cytosol)
   Genes: QQR08785_1 or QQR08886_1 or QQR10383_1 or QQR10392_1

4. beta-glucosidase, EC 3.2.1.21
   H2O + beta-Methylglucoside <=> D-Glucose + Methanol  (cytosol)
   Genes: QQR08785_1 or QQR08886_1 or QQR10383_1 or QQR10392_1

5. beta-D-Glucosyl-2-coumarinate glucohydrolase, EC 3.2.1.21
   H2O + beta-D-Glucosyl-2-coumarinate => D-Glucose + 2-Coumarinate  (cytosol)
   Genes: QQR08785_1 or QQR08886_1 or QQR10383_1 or QQR10392_1

6. D-Glucoside glucohydrolase, EC 3.2.1.21
   H2O + D-Glucoside => D-Glucose + ROH  (cytosol)
   Genes: QQR08785_1 or QQR08886_1 or QQR10383_1 or QQR10392_1

7. Cyanoglycoside glucohydrolase, EC 3.2.1.21
   H2O + Cyanoglycoside => D-Glucose + Cyanohydrin  (cytosol)
   Genes: QQR08785_1 or QQR08886_1 or QQR10383_1 or QQR10392_1

8. cellobiose glucohydrolase, EC 3.2.1.21
   H2O + beta-Cellobiose => 2 beta-D-Glucose  (cytosol)
   Genes: QQR08785_1 or QQR08886_1 or QQR10383_1 or QQR10392_1

9. cellobiose glucohydrolase, EC 3.2.1.21
   H2O + alpha-Cellobiose => 2 ALPHA-D-GLUCOSE  (cytosol)
   Genes: QQR08785_1 or QQR08886_1 or QQR10383_1 or QQR10392_1

10. Cyanoglycoside glucohydrolase, EC 3.2.1.21
   H2O + Cyanoglycoside => beta-D-Glucose + Cyanohydrin  (cytosol)
   Genes: QQR08785_1 or QQR08886_1 or QQR10383_1 or QQR10392_1

11. Cyanoglycoside glucohydrolase, EC 3.2.1.21
   H2O + Cyanoglycoside => Cyanohydrin + ALPHA-D-GLUCOSE  (cytosol)
   Genes: QQR08785_1 or QQR08886_1 or QQR10383_1 or QQR10392_1

12. beta-D-Glucosyl-2-coumarinate glucohydrolase, EC 3.2.1.21
   H2O + beta-D-Glucosyl-2-coumarinate => beta-D-Glucose + 2-Coumarinate  (cytosol)
   Genes: QQR08785_1 or QQR08886_1 or QQR10383_1 or QQR10392_1

13. beta-D-Glucosyl-2-coumarinate glucohydrolase, EC 3.2.1.21
   H2O + beta-D-Glucosyl-2-coumarinate => 2-Coumarinate + ALPHA-D-GLUCOSE  (cytosol)
   Genes: QQR08785_1 or QQR08886_1 or QQR10383_1 or QQR10392_1

14. 1,4-beta-D-Glucan glucohydrolase, EC 3.2.1.21
   H2O + Cellulose => beta-D-Glucose  (cytosol)
   Genes: QQR08785_1 or QQR08886_1 or QQR10383_1 or QQR10392_1

15. Extracellular cellulose degradation, EC 3.2.1.21
   499 H2O + Cellulose-e0 => 500 D-Glucose  (extracellular space)
   Genes: QQR08785_1 or QQR08886_1 or QQR10383_1 or QQR10392_1